Nitrogen metabolism - Helicobacter pylori oki828
KEGG pathway hpyh00910
Organism: Helicobacter pylori oki828 (Prokaryotes > Bacteria > Campylobacterota > Helicobacter)
The steps and any description are KEGG's general ones. This genome's genes are matched to them by orthology.
Class: Metabolism > Energy metabolism

The biological process of the nitrogen cycle is a complex interplay among different microorganisms catalyzing different reactions, where nitrogen is found in various oxidation states ranging from +5 in nitrate to -3 in ammonia. The core nitrogen cycle involves four reduction pathways and two oxidation pathways. Nitrogen fixation is the process of reducing atmospheric molecular nitrogen to ammonia, a biologically useful reduced form incorporated into amino acids and other vital compounds. The ability of fixing atmospheric nitrogen by the nitrogenase enzyme complex is present in restricted prokaryotes (diazotrophs). The other reduction pathways are assimilatory nitrate reduction and dissimilatory nitrate reduction both for conversion to ammonia, and denitrification. Denitrification is a respiration in which nitrate or nitrite is reduced as a terminal electron acceptor under low oxygen or anoxic conditions, producing gaseous nitrogen compounds (N2, NO and N2O) to the atmosphere. The two oxidation pathways are nitrification and anaerobic ammonium oxidation (anammox). Nitrification is the oxidation of ammonia (NH3) with oxygen into nitrite followed by the oxidation of nitrite into nitrate. The first step is performed by ammonia-oxidizing microorganisms (e.g., Nitrosomonas and Nitrosococcus) and the second step by nitrite-oxidizing microorganisms (e.g., Nitrobacter). Anammox is a biochemical process of oxidizing ammonium (NH4+) into dinitrogen gas (N2) using nitrite as an electron acceptor. It occurs in the anammoxosome, a membrane bound compartment inside the cytoplasm, of anammox bacteria (e.g., Planctomycetes).

Reactions
  Ammonia => L-Glutamine. ATP + L-Glutamate + Ammonia <=> ADP + Orthophosphate + L-Glutamine (R00253, EC 6.3.1.2). Catalysed by glutamine synthetase: glnA (HPOKI828_02760).
  L-Glutamate <=> Ammonia. L-Glutamate + NADP+ + H2O <=> 2-Oxoglutarate + Ammonia + NADPH + H+ (R00248, EC 1.4.1.4). Catalysed by glutamate dehydrogenase (NADP+): HPOKI828_05330.
  CO2 => HCO3-. HCO3- + H+ <=> CO2 + H2O (R10092, EC 4.2.1.1). Catalysed by carbonic anhydrase: HPOKI828_08050; carbonic anhydrase: HPOKI828_05950.
  2-Nitropropane => Nitrite. Ethylnitronate + Oxygen + Reduced FMN <=> Acetaldehyde + Nitrite + FMN + H2O (R00025, EC 1.13.12.16). Catalysed by nitronate monooxygenase: HPOKI828_03920.
